One subsystem of Generated by homology with MetaCyc database (JunGeng/Microbiota-D3), a genome-scale metabolic model of Lancefieldella rimae ATCC 49626: 4 reactions and 5 genes.

1. glucokinase;alpha-D-glucopyranose 6-kinase;ATP:D-glucose 6-phosphotransferase;hexokinase, EC 2.7.1.1, 2.7.1.2
   ATP + D-Glucose -> ADP + D-glucose-6-phosphate + H+  (system)
   Genes: ATORI0001_RS04870 or ATORI0001_RS07350

2. phosphoglucomutase;alpha-phosphoglucomutase, EC 5.4.2.2
   alpha-D-glucopyranose 1-phosphate <-> D-glucose-6-phosphate  (system)
   Genes: ATORI0001_RS02305

3. phosphohexose isomerase;phosphoglucose isomerase;glucose-6-phosphate isomerase;Glucose-6-phosphate isomerase;glucose 6-phosphate isomerase, EC 5.3.1.9
   D-glucose-6-phosphate <-> beta-D-fructofuranose 6-phosphate  (system)
   Genes: pgi

4. UTP-glucose-1-phosphate uridylyltransferase;UTP--glucose-1-phosphate uridylyltransferase;UDP-glucose pyrophosphorylase;UTPmdashglucose-1-phosphate uridylyltransferase;UTP:glucose-1-phosphate uridylyltransferase;UDP-galactose/glucose pyrophosphorylase;UDP-D-glucose pyrophosphorylase, EC 2.7.7.64, 2.7.7.9
   alpha-D-glucopyranose 1-phosphate + H+ + UTP <-> UDP-alpha-D-glucose + diphosphate  (system)
   Genes: ATORI0001_RS02670
   Evidence: PMID 16829585

Subsystem: sucrose biosynthesis II